Cardiolipin Biosynthesis CL(16:0/18:0/18:0/18:0) (SMP0098393, PW099416)

Organism: Drosophila melanogaster
Category: Metabolic

Description
Cardiolipin (CL) is an important component of the inner mitochondrial membrane where it constitutes about 20% of the total lipid composition. It is essential for the optimal function of numerous enzymes that are involved in mitochondrial energy metabolism (Wikipedia). Cardiolipin biosynthesis occurs mainly in the mitochondria, but there also exists an alternative synthesis route for CDP-diacylglycerol that takes place in the endoplasmic reticulum. This second route may supplement this pathway. All membrane-localized enzymes are coloured dark green in the image. First, dihydroxyacetone phosphate (or glycerone phosphate) from glycolysis is used by the cytosolic enzyme glycerol-3-phosphate dehydrogenase [NAD(+)] to synthesize sn-glycerol 3-phosphate. Second, the mitochondrial outer membrane enzyme glycerol-3-phosphate acyltransferase esterifies an acyl-group to the sn-1 position of sn-glycerol 3-phosphate to form 1-acyl-sn-glycerol 3-phosphate (lysophosphatidic acid or LPA). Third, the enzyme 1-acyl-sn-glycerol-3-phosphate acyltransferase converts LPA into phosphatidic acid (PA or 1,2-diacyl-sn-glycerol 3-phosphate) by esterifying an acyl-group to the sn-2 position of the glycerol backbone. PA is then transferred to the inner mitochondrial membrane to continue cardiolipin synthesis. Fourth, magnesium-dependent phosphatidate cytidylyltransferase catalyzes the conversion of PA into CDP-diacylglycerol. Fifth, CDP-diacylglycerol--glycerol-3-phosphate 3-phosphatidyltransferase synthesizes phosphatidylglycerophosphate (PGP). Sixth, phosphatidylglycerophosphatase and protein-tyrosine phosphatase dephosphorylates PGP to form phosphatidylglycerol (PG). Last, cardiolipin synthase catalyzes the synthesis of cardiolipin by transferring a phosphatidyl group from a second CDP-diacylglycerol to PG. It requires a divalent metal cation cofactor.

Reactions
1. NADH + Dihydroxyacetone phosphate + Hydrogen Ion => NAD + Glycerol 3-phosphate; catalysed by Glycerol-3-phosphate dehydrogenase [NAD(+)], cytoplasmic (Gpdh)
2. Palmityl-CoA + Glycerol 3-phosphate => Coenzyme A + LPA(16:0/0:0); catalysed by BcDNA.GH07066 (mino)
3. Stearoyl-CoA + LPA(16:0/0:0) => Coenzyme A + PA(16:0/18:0); catalysed by 1-acyl-sn-glycerol-3-phosphate acyltransferase (Agpat1)
4. Transport: PA(16:0/18:0) [Mitochondrial Outer Membrane] => PA(16:0/18:0) [Mitochondrial Inner Membrane]
5. Cytidine triphosphate + PA(16:0/18:0) => CDP-DG(16:0/18:0) + Pyrophosphate; catalysed by Phosphatidate cytidylyltransferase (CdsA-RA); EC 2.7.7.41
6. CDP-DG(16:0/18:0) + Glycerol 3-phosphate => Cytidine monophosphate + PGP(16:0/18:0); catalysed by CDP-diacylglycerol--glycerol-3-phosphate 3-phosphatidyltransferase (PL D); EC 2.7.8.5
7. Water + PGP(16:0/18:0) => PG(16:0/18:0) + Phosphate; catalysed by Phosphatidylglycerophosphatase and protein-tyrosine phosphatase 1 (PTPMT1)
8. PG(16:0/18:0) + CDP-DG(18:0/18:0) => Cytidine monophosphate + CL(16:0/18:0/18:0/18:0); catalysed by Probable cardiolipin synthase (CMP-forming) (CLS)

Linked pathways
Glycolysis via Dihydroxyacetone phosphate

Proteins
Phosphatidate cytidylyltransferase (CdsA-RA, B6IDT4); BcDNA.GH07066 (mino, Q9Y137); 1-acyl-sn-glycerol-3-phosphate acyltransferase (Agpat1, Q9VYJ4); Glycerol-3-phosphate dehydrogenase [NAD(+)], cytoplasmic (Gpdh, Q9VML0); CDP-diacylglycerol--glycerol-3-phosphate 3-phosphatidyltransferase (PL D, Q9VE36); Phosphatidylglycerophosphatase and protein-tyrosine phosphatase 1 (PTPMT1, Q9VCI6); Probable cardiolipin synthase (CMP-forming) (CLS, Q9VBN4)

Metabolites
CDP-DG(16:0/18:0); CDP-DG(18:0/18:0); CL(16:0/18:0/18:0/18:0); Coenzyme A; Cytidine monophosphate; Cytidine triphosphate; Dihydroxyacetone phosphate; Glycerol 3-phosphate; Hydrogen Ion; LPA(16:0/0:0); NAD; NADH; PA(16:0/18:0); PG(16:0/18:0); PGP(16:0/18:0); Palmityl-CoA; Phosphate; Pyrophosphate; Stearoyl-CoA; Water